One subsystem of tarmod (hongzhonglu/AlphaGEM), a genome-scale metabolic model of Saccharomyces cerevisiae S288C: 407 reactions and 30 genes (part 1 of 4).

1. ethanolamine kinase, EC 2.7.1.32, 2.7.1.82
   ATP + ethanolamine → ADP + H+ + O-phosphoethanolamine  (cytosol)
   Genes: A0A1D8PK80
   Evidence: PMID 9506987

2. phosphoethanolamine cytidyltransferase, EC 2.7.7.14
   CTP + H+ + O-phosphoethanolamine → CDP-ethanolamine + diphosphate  (cytosol)
   Genes: A0A1D8PG14

3. glycerol-3-phosphate dehydrogenase (NAD), EC 1.1.1.8
   dihydroxyacetone phosphate + H+ + NADH → glycerol 3-phosphate + NAD  (cytosol)
   Genes: Q59XU9 or A0A1D8PQ07 or Q59W33
   Evidence: PMID 8196651

4. glycerophosphodiester phosphodiesterase (glycerophosphocholine), EC 3.1.4.46
   H2O + sn-glycero-3-phosphocholine → choline + glycerol 3-phosphate + H+  (cytosol)
   Genes: A0A1D8PNZ7
   Evidence: PMID 16141200

5. choline kinase, EC 2.7.1.32
   ATP + choline → ADP + choline phosphate + H+  (cytosol)
   Genes: A0A1D8PK80
   Evidence: PMID 10329685

6. acyl dhap reductase (16:0), ER membrane, EC 1.1.1.101
   H+ + NADPH + acylglycerone phosphate (16:0) → NADP(+) + 1-acyl-sn-glycerol 3-phosphate (16:0)  (erm)
   Genes: A0A1D8PK06 or A0A1D8PQ42 or A0A1D8PCJ0 or A0A1D8PJ12
   Evidence: PMID 22345606

7. acyl dhap reductase (16:1), ER membrane, EC 1.1.1.101
   H+ + NADPH + acylglycerone phosphate (16:1) → NADP(+) + 1-acyl-sn-glycerol 3-phosphate (16:1)  (erm)
   Genes: A0A1D8PK06 or A0A1D8PQ42 or A0A1D8PCJ0 or A0A1D8PJ12
   Evidence: PMID 22345606

8. acyl dhap reductase (18:0), ER membrane, EC 1.1.1.101
   H+ + NADPH + acylglycerone phosphate (18:0) → NADP(+) + 1-acyl-sn-glycerol 3-phosphate (18:0)  (erm)
   Genes: A0A1D8PK06 or A0A1D8PQ42 or A0A1D8PCJ0 or A0A1D8PJ12
   Evidence: PMID 22345606

9. acyl dhap reductase (18:1), ER membrane, EC 1.1.1.101
   H+ + NADPH + acylglycerone phosphate (18:1) → NADP(+) + 1-acyl-sn-glycerol 3-phosphate (18:1)  (erm)
   Genes: A0A1D8PK06 or A0A1D8PQ42 or A0A1D8PCJ0 or A0A1D8PJ12
   Evidence: PMID 22345606

10. acyl dhap reductase (16:0), lipid particle, EC 1.1.1.101
   H+ + acylglycerone phosphate (16:0) + NADPH → 1-acyl-sn-glycerol 3-phosphate (16:0) + NADP(+)  (lp)
   Genes: A0A1D8PK06 or A0A1D8PQ42 or A0A1D8PCJ0 or A0A1D8PJ12
   Evidence: PMID 22345606

11. acyl dhap reductase (16:1), lipid particle, EC 1.1.1.101
   H+ + acylglycerone phosphate (16:1) + NADPH → 1-acyl-sn-glycerol 3-phosphate (16:1) + NADP(+)  (lp)
   Genes: A0A1D8PK06 or A0A1D8PQ42 or A0A1D8PCJ0 or A0A1D8PJ12
   Evidence: PMID 22345606

12. acyl dhap reductase (18:0), lipid particle, EC 1.1.1.101
   H+ + acylglycerone phosphate (18:0) + NADPH → 1-acyl-sn-glycerol 3-phosphate (18:0) + NADP(+)  (lp)
   Genes: A0A1D8PK06 or A0A1D8PQ42 or A0A1D8PCJ0 or A0A1D8PJ12
   Evidence: PMID 22345606

13. acyl dhap reductase (18:1), lipid particle, EC 1.1.1.101
   H+ + acylglycerone phosphate (18:1) + NADPH → 1-acyl-sn-glycerol 3-phosphate (18:1) + NADP(+)  (lp)
   Genes: A0A1D8PK06 or A0A1D8PQ42 or A0A1D8PCJ0 or A0A1D8PJ12
   Evidence: PMID 22345606

14. CDP-diacylglycerol synthase (1-16:0, 2-16:1), mitochondrial membrane, EC 2.7.7.41
   phosphatidate (1-16:0, 2-16:1) + CTP + H+ ⇌ diphosphate + CDP-diacylglycerol (1-16:0, 2-16:1)  (mitochondrial membrane)
   Genes: A0A1D8PNV9
   Evidence: PMID 22345606

15. phosphatidylglycerolphosphate synthase (1-16:0, 2-16:1), mitochondrial membrane, EC 2.7.8.5
   CDP-diacylglycerol (1-16:0, 2-16:1) + glycerol 3-phosphate → CMP + 3-(3-sn-phosphatidyl)-sn-glycerol 1-phosphate (1-16:0, 2-16:1)  (mitochondrial membrane)
   Genes: A0A1D8PQL5
   Evidence: PMID 22345606
   Note: model.S(1588,1228) curated (PR #222)

16. PGP phosphatase (1-16:0, 2-16:1), mitochondrial membrane, EC 3.1.3.27
   3-(3-sn-phosphatidyl)-sn-glycerol 1-phosphate (1-16:0, 2-16:1) + H2O → 2 H+ + phosphatidylglycerol (1-16:0, 2-16:1) + phosphate  (mitochondrial membrane)
   Genes: A0A1D8PPL4
   Evidence: PMID 22345606
   Note: model.S(1588,1234) curated (PR #222)

17. CL synthase (1-16:0, 2-16:1, 3-16:0, 4-16:1), mitochondrial membrane, EC 2.7.8.41
   CDP-diacylglycerol (1-16:0, 2-16:1) + phosphatidylglycerol (1-16:0, 2-16:1) → 2 H+ + CMP + cardiolipin (1-16:0, 2-16:1, 3-16:0, 4-16:1)  (mitochondrial membrane)
   Genes: Q5AB72
   Evidence: PMID 22345606
   Note: model.S(1588,1240) curated (PR #222)

18. CL (1-16:0, 2-16:1, 3-16:0, 4-16:1) phospholipase (1-position), mitochondrial membrane, EC 3.5.1.-
   H2O + cardiolipin (1-16:0, 2-16:1, 3-16:0, 4-16:1) → H+ + monolysocardiolipin (2-16:1, 3-16:0, 4-16:1) + palmitate  (mitochondrial membrane)
   Genes: A0A1D8PRJ0 or A0A1D8PPD3
   Evidence: PMID 22345606

19. MLCL (2-16:1, 3-16:0, 4-16:1):PC (1-16:0, 2-16:1) acyltransferase, mitochondrial membrane, EC 2.3.1.23
   monolysocardiolipin (2-16:1, 3-16:0, 4-16:1) + phosphatidylcholine (1-16:0, 2-16:1) ⇌ cardiolipin (1-16:1, 2-16:1, 3-16:0, 4-16:1) + 1-acylglycerophosphocholine (16:0)  (mitochondrial membrane)
   Genes: A0A1D8PIG7
   Evidence: PMID 22345606

20. CL (1-16:1, 2-16:1, 3-16:0, 4-16:1) phospholipase (3-position), mitochondrial membrane, EC 3.5.1.-
   H2O + cardiolipin (1-16:1, 2-16:1, 3-16:0, 4-16:1) → H+ + palmitate + monolysocardiolipin (1-16:1, 2-16:1, 4-16:1)  (mitochondrial membrane)
   Genes: A0A1D8PRJ0 or A0A1D8PPD3
   Evidence: PMID 22345606

21. MLCL (1-16:1, 2-16:1, 4-16:1):PC (1-16:0, 2-16:1) acyltransferase, mitochondrial membrane, EC 2.3.1.23
   monolysocardiolipin (1-16:1, 2-16:1, 4-16:1) + phosphatidylcholine (1-16:0, 2-16:1) ⇌ cardiolipin (1-16:1, 2-16:1, 3-16:1, 4-16:1) + 1-acylglycerophosphocholine (16:0)  (mitochondrial membrane)
   Genes: A0A1D8PIG7
   Evidence: PMID 22345606

22. MLCL (2-16:1, 3-16:1, 4-16:1):PC (1-16:0, 2-16:1) acyltransferase, mitochondrial membrane, EC 2.3.1.23
   monolysocardiolipin (2-16:1, 3-16:1, 4-16:1) + phosphatidylcholine (1-16:0, 2-16:1) ⇌ cardiolipin (1-16:1, 2-16:1, 3-16:1, 4-16:1) + 1-acylglycerophosphocholine (16:0)  (mitochondrial membrane)
   Genes: A0A1D8PIG7
   Evidence: PMID 22345606

23. MLCL (2-16:1, 3-16:1, 4-16:1):PC (1-16:1, 2-16:1) acyltransferase, mitochondrial membrane, EC 2.3.1.23
   monolysocardiolipin (2-16:1, 3-16:1, 4-16:1) + phosphatidylcholine (1-16:1, 2-16:1) ⇌ cardiolipin (1-16:1, 2-16:1, 3-16:1, 4-16:1) + 1-acylglycerophosphocholine (16:1)  (mitochondrial membrane)
   Genes: A0A1D8PIG7
   Evidence: PMID 22345606

24. MLCL (2-16:1, 3-16:1, 4-16:1):PC (1-18:0, 2-16:1) acyltransferase, mitochondrial membrane, EC 2.3.1.23
   monolysocardiolipin (2-16:1, 3-16:1, 4-16:1) + phosphatidylcholine (1-18:0, 2-16:1) ⇌ cardiolipin (1-16:1, 2-16:1, 3-16:1, 4-16:1) + 1-acylglycerophosphocholine (18:0)  (mitochondrial membrane)
   Genes: A0A1D8PIG7
   Evidence: PMID 22345606

25. MLCL (2-16:1, 3-16:1, 4-16:1):PC (1-18:1, 2-16:1) acyltransferase, mitochondrial membrane, EC 2.3.1.23
   monolysocardiolipin (2-16:1, 3-16:1, 4-16:1) + phosphatidylcholine (1-18:1, 2-16:1) ⇌ cardiolipin (1-16:1, 2-16:1, 3-16:1, 4-16:1) + 1-acylglycerophosphocholine (18:1)  (mitochondrial membrane)
   Genes: A0A1D8PIG7
   Evidence: PMID 22345606

26. MLCL (1-16:1, 2-16:1, 4-16:1):PC (1-16:1, 2-16:1) acyltransferase, mitochondrial membrane, EC 2.3.1.23
   monolysocardiolipin (1-16:1, 2-16:1, 4-16:1) + phosphatidylcholine (1-16:1, 2-16:1) ⇌ cardiolipin (1-16:1, 2-16:1, 3-16:1, 4-16:1) + 1-acylglycerophosphocholine (16:1)  (mitochondrial membrane)
   Genes: A0A1D8PIG7
   Evidence: PMID 22345606

27. MLCL (1-16:1, 2-16:1, 4-16:1):PC (1-18:0, 2-16:1) acyltransferase, mitochondrial membrane, EC 2.3.1.23
   monolysocardiolipin (1-16:1, 2-16:1, 4-16:1) + phosphatidylcholine (1-18:0, 2-16:1) ⇌ cardiolipin (1-16:1, 2-16:1, 3-16:1, 4-16:1) + 1-acylglycerophosphocholine (18:0)  (mitochondrial membrane)
   Genes: A0A1D8PIG7
   Evidence: PMID 22345606

28. MLCL (1-16:1, 2-16:1, 4-16:1):PC (1-18:1, 2-16:1) acyltransferase, mitochondrial membrane, EC 2.3.1.23
   monolysocardiolipin (1-16:1, 2-16:1, 4-16:1) + phosphatidylcholine (1-18:1, 2-16:1) ⇌ cardiolipin (1-16:1, 2-16:1, 3-16:1, 4-16:1) + 1-acylglycerophosphocholine (18:1)  (mitochondrial membrane)
   Genes: A0A1D8PIG7
   Evidence: PMID 22345606

29. MLCL (2-16:1, 3-16:0, 4-16:1):PC (1-18:1, 2-16:1) acyltransferase, mitochondrial membrane, EC 2.3.1.23
   monolysocardiolipin (2-16:1, 3-16:0, 4-16:1) + phosphatidylcholine (1-18:1, 2-16:1) ⇌ cardiolipin (1-16:1, 2-16:1, 3-16:0, 4-16:1) + 1-acylglycerophosphocholine (18:1)  (mitochondrial membrane)
   Genes: A0A1D8PIG7
   Evidence: PMID 22345606

30. MLCL (2-16:1, 3-16:0, 4-16:1):PC (1-16:1, 2-16:1) acyltransferase, mitochondrial membrane, EC 2.3.1.23
   monolysocardiolipin (2-16:1, 3-16:0, 4-16:1) + phosphatidylcholine (1-16:1, 2-16:1) ⇌ cardiolipin (1-16:1, 2-16:1, 3-16:0, 4-16:1) + 1-acylglycerophosphocholine (16:1)  (mitochondrial membrane)
   Genes: A0A1D8PIG7
   Evidence: PMID 22345606

31. MLCL (2-16:1, 3-16:0, 4-16:1):PC (1-18:0, 2-16:1) acyltransferase, mitochondrial membrane, EC 2.3.1.23
   monolysocardiolipin (2-16:1, 3-16:0, 4-16:1) + phosphatidylcholine (1-18:0, 2-16:1) ⇌ cardiolipin (1-16:1, 2-16:1, 3-16:0, 4-16:1) + 1-acylglycerophosphocholine (18:0)  (mitochondrial membrane)
   Genes: A0A1D8PIG7
   Evidence: PMID 22345606

32. MLCL (2-16:1, 3-16:0, 4-16:1):PC (1-18:0, 2-18:1) acyltransferase, mitochondrial membrane, EC 2.3.1.23
   monolysocardiolipin (2-16:1, 3-16:0, 4-16:1) + phosphatidylcholine (1-18:0, 2-18:1) ⇌ cardiolipin (1-18:1, 2-16:1, 3-16:0, 4-16:1) + 1-acylglycerophosphocholine (18:0)  (mitochondrial membrane)
   Genes: A0A1D8PIG7
   Evidence: PMID 22345606

33. CL (1-18:1, 2-16:1, 3-16:0, 4-16:1) phospholipase (3-position), mitochondrial membrane, EC 3.5.1.-
   H2O + cardiolipin (1-18:1, 2-16:1, 3-16:0, 4-16:1) → H+ + palmitate + monolysocardiolipin (1-18:1, 2-16:1, 4-16:1)  (mitochondrial membrane)
   Genes: A0A1D8PRJ0 or A0A1D8PPD3
   Evidence: PMID 22345606

34. MLCL (1-18:1, 2-16:1, 4-16:1):PC (1-16:0, 2-16:1) acyltransferase, mitochondrial membrane, EC 2.3.1.23
   monolysocardiolipin (1-18:1, 2-16:1, 4-16:1) + phosphatidylcholine (1-16:0, 2-16:1) ⇌ cardiolipin (1-18:1, 2-16:1, 3-16:1, 4-16:1) + 1-acylglycerophosphocholine (16:0)  (mitochondrial membrane)
   Genes: A0A1D8PIG7
   Evidence: PMID 22345606

35. MLCL (2-16:1, 3-16:1, 4-16:1):PC (1-16:0, 2-18:1) acyltransferase, mitochondrial membrane, EC 2.3.1.23
   monolysocardiolipin (2-16:1, 3-16:1, 4-16:1) + phosphatidylcholine (1-16:0, 2-18:1) ⇌ cardiolipin (1-18:1, 2-16:1, 3-16:1, 4-16:1) + 1-acylglycerophosphocholine (16:0)  (mitochondrial membrane)
   Genes: A0A1D8PIG7
   Evidence: PMID 22345606

36. MLCL (2-16:1, 3-16:1, 4-16:1):PC (1-16:1, 2-18:1) acyltransferase, mitochondrial membrane, EC 2.3.1.23
   monolysocardiolipin (2-16:1, 3-16:1, 4-16:1) + phosphatidylcholine (1-16:1, 2-18:1) ⇌ cardiolipin (1-18:1, 2-16:1, 3-16:1, 4-16:1) + 1-acylglycerophosphocholine (16:1)  (mitochondrial membrane)
   Genes: A0A1D8PIG7
   Evidence: PMID 22345606

37. MLCL (2-16:1, 3-16:1, 4-16:1):PC (1-18:0, 2-18:1) acyltransferase, mitochondrial membrane, EC 2.3.1.23
   monolysocardiolipin (2-16:1, 3-16:1, 4-16:1) + phosphatidylcholine (1-18:0, 2-18:1) ⇌ cardiolipin (1-18:1, 2-16:1, 3-16:1, 4-16:1) + 1-acylglycerophosphocholine (18:0)  (mitochondrial membrane)
   Genes: A0A1D8PIG7
   Evidence: PMID 22345606

38. MLCL (2-16:1, 3-16:1, 4-16:1):PC (1-18:1, 2-18:1) acyltransferase, mitochondrial membrane, EC 2.3.1.23
   monolysocardiolipin (2-16:1, 3-16:1, 4-16:1) + phosphatidylcholine (1-18:1, 2-18:1) ⇌ cardiolipin (1-18:1, 2-16:1, 3-16:1, 4-16:1) + 1-acylglycerophosphocholine (18:1)  (mitochondrial membrane)
   Genes: A0A1D8PIG7
   Evidence: PMID 22345606

39. MLCL (1-18:1, 2-16:1, 4-16:1):PC (1-16:1, 2-16:1) acyltransferase, mitochondrial membrane, EC 2.3.1.23
   monolysocardiolipin (1-18:1, 2-16:1, 4-16:1) + phosphatidylcholine (1-16:1, 2-16:1) ⇌ cardiolipin (1-18:1, 2-16:1, 3-16:1, 4-16:1) + 1-acylglycerophosphocholine (16:1)  (mitochondrial membrane)
   Genes: A0A1D8PIG7
   Evidence: PMID 22345606

40. MLCL (1-18:1, 2-16:1, 4-16:1):PC (1-18:0, 2-16:1) acyltransferase, mitochondrial membrane, EC 2.3.1.23
   monolysocardiolipin (1-18:1, 2-16:1, 4-16:1) + phosphatidylcholine (1-18:0, 2-16:1) ⇌ cardiolipin (1-18:1, 2-16:1, 3-16:1, 4-16:1) + 1-acylglycerophosphocholine (18:0)  (mitochondrial membrane)
   Genes: A0A1D8PIG7
   Evidence: PMID 22345606

41. MLCL (1-18:1, 2-16:1, 4-16:1):PC (1-18:1, 2-16:1) acyltransferase, mitochondrial membrane, EC 2.3.1.23
   monolysocardiolipin (1-18:1, 2-16:1, 4-16:1) + phosphatidylcholine (1-18:1, 2-16:1) ⇌ cardiolipin (1-18:1, 2-16:1, 3-16:1, 4-16:1) + 1-acylglycerophosphocholine (18:1)  (mitochondrial membrane)
   Genes: A0A1D8PIG7
   Evidence: PMID 22345606

42. MLCL (2-16:1, 3-16:0, 4-16:1):PC (1-18:1, 2-18:1) acyltransferase, mitochondrial membrane, EC 2.3.1.23
   monolysocardiolipin (2-16:1, 3-16:0, 4-16:1) + phosphatidylcholine (1-18:1, 2-18:1) ⇌ cardiolipin (1-18:1, 2-16:1, 3-16:0, 4-16:1) + 1-acylglycerophosphocholine (18:1)  (mitochondrial membrane)
   Genes: A0A1D8PIG7
   Evidence: PMID 22345606

43. MLCL (2-16:1, 3-16:0, 4-16:1):PC (1-16:0, 2-18:1) acyltransferase, mitochondrial membrane, EC 2.3.1.23
   monolysocardiolipin (2-16:1, 3-16:0, 4-16:1) + phosphatidylcholine (1-16:0, 2-18:1) ⇌ cardiolipin (1-18:1, 2-16:1, 3-16:0, 4-16:1) + 1-acylglycerophosphocholine (16:0)  (mitochondrial membrane)
   Genes: A0A1D8PIG7
   Evidence: PMID 22345606

44. MLCL (2-16:1, 3-16:0, 4-16:1):PC (1-16:1, 2-18:1) acyltransferase, mitochondrial membrane, EC 2.3.1.23
   monolysocardiolipin (2-16:1, 3-16:0, 4-16:1) + phosphatidylcholine (1-16:1, 2-18:1) ⇌ cardiolipin (1-18:1, 2-16:1, 3-16:0, 4-16:1) + 1-acylglycerophosphocholine (16:1)  (mitochondrial membrane)
   Genes: A0A1D8PIG7
   Evidence: PMID 22345606

45. MLCL (2-16:1, 3-18:0, 4-16:1):PC (1-16:1, 2-16:1) acyltransferase, mitochondrial membrane, EC 2.3.1.23
   monolysocardiolipin (2-16:1, 3-18:0, 4-16:1) + phosphatidylcholine (1-16:1, 2-16:1) ⇌ cardiolipin (1-16:1, 2-16:1, 3-18:0, 4-16:1) + 1-acylglycerophosphocholine (16:1)  (mitochondrial membrane)
   Genes: A0A1D8PIG7
   Evidence: PMID 22345606

46. CL (1-16:1, 2-16:1, 3-18:0, 4-16:1) phospholipase (3-position), mitochondrial membrane, EC 3.5.1.-
   H2O + cardiolipin (1-16:1, 2-16:1, 3-18:0, 4-16:1) → H+ + stearate + monolysocardiolipin (1-16:1, 2-16:1, 4-16:1)  (mitochondrial membrane)
   Genes: A0A1D8PRJ0 or A0A1D8PPD3
   Evidence: PMID 22345606

47. MLCL (1-16:1, 2-16:1, 4-16:1):PC (1-16:0, 2-18:1) acyltransferase, mitochondrial membrane, EC 2.3.1.23
   monolysocardiolipin (1-16:1, 2-16:1, 4-16:1) + phosphatidylcholine (1-16:0, 2-18:1) ⇌ cardiolipin (1-16:1, 2-16:1, 3-18:1, 4-16:1) + 1-acylglycerophosphocholine (16:0)  (mitochondrial membrane)
   Genes: A0A1D8PIG7
   Evidence: PMID 22345606

48. MLCL (2-16:1, 3-18:1, 4-16:1):PC (1-16:0, 2-16:1) acyltransferase, mitochondrial membrane, EC 2.3.1.23
   monolysocardiolipin (2-16:1, 3-18:1, 4-16:1) + phosphatidylcholine (1-16:0, 2-16:1) ⇌ cardiolipin (1-16:1, 2-16:1, 3-18:1, 4-16:1) + 1-acylglycerophosphocholine (16:0)  (mitochondrial membrane)
   Genes: A0A1D8PIG7
   Evidence: PMID 22345606

49. MLCL (2-16:1, 3-18:1, 4-16:1):PC (1-16:1, 2-16:1) acyltransferase, mitochondrial membrane, EC 2.3.1.23
   monolysocardiolipin (2-16:1, 3-18:1, 4-16:1) + phosphatidylcholine (1-16:1, 2-16:1) ⇌ cardiolipin (1-16:1, 2-16:1, 3-18:1, 4-16:1) + 1-acylglycerophosphocholine (16:1)  (mitochondrial membrane)
   Genes: A0A1D8PIG7
   Evidence: PMID 22345606

50. MLCL (2-16:1, 3-18:1, 4-16:1):PC (1-18:0, 2-16:1) acyltransferase, mitochondrial membrane, EC 2.3.1.23
   monolysocardiolipin (2-16:1, 3-18:1, 4-16:1) + phosphatidylcholine (1-18:0, 2-16:1) ⇌ cardiolipin (1-16:1, 2-16:1, 3-18:1, 4-16:1) + 1-acylglycerophosphocholine (18:0)  (mitochondrial membrane)
   Genes: A0A1D8PIG7
   Evidence: PMID 22345606

51. MLCL (2-16:1, 3-18:1, 4-16:1):PC (1-18:1, 2-16:1) acyltransferase, mitochondrial membrane, EC 2.3.1.23
   monolysocardiolipin (2-16:1, 3-18:1, 4-16:1) + phosphatidylcholine (1-18:1, 2-16:1) ⇌ cardiolipin (1-16:1, 2-16:1, 3-18:1, 4-16:1) + 1-acylglycerophosphocholine (18:1)  (mitochondrial membrane)
   Genes: A0A1D8PIG7
   Evidence: PMID 22345606

52. MLCL (1-16:1, 2-16:1, 4-16:1):PC (1-16:1, 2-18:1) acyltransferase, mitochondrial membrane, EC 2.3.1.23
   monolysocardiolipin (1-16:1, 2-16:1, 4-16:1) + phosphatidylcholine (1-16:1, 2-18:1) ⇌ cardiolipin (1-16:1, 2-16:1, 3-18:1, 4-16:1) + 1-acylglycerophosphocholine (16:1)  (mitochondrial membrane)
   Genes: A0A1D8PIG7
   Evidence: PMID 22345606

53. MLCL (1-16:1, 2-16:1, 4-16:1):PC (1-18:0, 2-18:1) acyltransferase, mitochondrial membrane, EC 2.3.1.23
   monolysocardiolipin (1-16:1, 2-16:1, 4-16:1) + phosphatidylcholine (1-18:0, 2-18:1) ⇌ cardiolipin (1-16:1, 2-16:1, 3-18:1, 4-16:1) + 1-acylglycerophosphocholine (18:0)  (mitochondrial membrane)
   Genes: A0A1D8PIG7
   Evidence: PMID 22345606

54. MLCL (1-16:1, 2-16:1, 4-16:1):PC (1-18:1, 2-18:1) acyltransferase, mitochondrial membrane, EC 2.3.1.23
   monolysocardiolipin (1-16:1, 2-16:1, 4-16:1) + phosphatidylcholine (1-18:1, 2-18:1) ⇌ cardiolipin (1-16:1, 2-16:1, 3-18:1, 4-16:1) + 1-acylglycerophosphocholine (18:1)  (mitochondrial membrane)
   Genes: A0A1D8PIG7
   Evidence: PMID 22345606

55. MLCL (2-16:1, 3-18:0, 4-16:1):PC (1-18:1, 2-16:1) acyltransferase, mitochondrial membrane, EC 2.3.1.23
   monolysocardiolipin (2-16:1, 3-18:0, 4-16:1) + phosphatidylcholine (1-18:1, 2-16:1) ⇌ cardiolipin (1-16:1, 2-16:1, 3-18:0, 4-16:1) + 1-acylglycerophosphocholine (18:1)  (mitochondrial membrane)
   Genes: A0A1D8PIG7
   Evidence: PMID 22345606

56. MLCL (2-16:1, 3-18:0, 4-16:1):PC (1-16:0, 2-16:1) acyltransferase, mitochondrial membrane, EC 2.3.1.23
   monolysocardiolipin (2-16:1, 3-18:0, 4-16:1) + phosphatidylcholine (1-16:0, 2-16:1) ⇌ cardiolipin (1-16:1, 2-16:1, 3-18:0, 4-16:1) + 1-acylglycerophosphocholine (16:0)  (mitochondrial membrane)
   Genes: A0A1D8PIG7
   Evidence: PMID 22345606

57. MLCL (2-16:1, 3-18:0, 4-16:1):PC (1-18:0, 2-16:1) acyltransferase, mitochondrial membrane, EC 2.3.1.23
   monolysocardiolipin (2-16:1, 3-18:0, 4-16:1) + phosphatidylcholine (1-18:0, 2-16:1) ⇌ cardiolipin (1-16:1, 2-16:1, 3-18:0, 4-16:1) + 1-acylglycerophosphocholine (18:0)  (mitochondrial membrane)
   Genes: A0A1D8PIG7
   Evidence: PMID 22345606

58. MLCL (2-16:1, 3-18:0, 4-16:1):PC (1-18:0, 2-18:1) acyltransferase, mitochondrial membrane, EC 2.3.1.23
   monolysocardiolipin (2-16:1, 3-18:0, 4-16:1) + phosphatidylcholine (1-18:0, 2-18:1) ⇌ cardiolipin (1-18:1, 2-16:1, 3-18:0, 4-16:1) + 1-acylglycerophosphocholine (18:0)  (mitochondrial membrane)
   Genes: A0A1D8PIG7
   Evidence: PMID 22345606

59. CL (1-18:1, 2-16:1, 3-18:0, 4-16:1) phospholipase (3-position), mitochondrial membrane, EC 3.5.1.-
   H2O + cardiolipin (1-18:1, 2-16:1, 3-18:0, 4-16:1) → H+ + stearate + monolysocardiolipin (1-18:1, 2-16:1, 4-16:1)  (mitochondrial membrane)
   Genes: A0A1D8PRJ0 or A0A1D8PPD3
   Evidence: PMID 22345606

60. MLCL (1-18:1, 2-16:1, 4-16:1):PC (1-16:0, 2-18:1) acyltransferase, mitochondrial membrane, EC 2.3.1.23
   monolysocardiolipin (1-18:1, 2-16:1, 4-16:1) + phosphatidylcholine (1-16:0, 2-18:1) ⇌ cardiolipin (1-18:1, 2-16:1, 3-18:1, 4-16:1) + 1-acylglycerophosphocholine (16:0)  (mitochondrial membrane)
   Genes: A0A1D8PIG7
   Evidence: PMID 22345606

61. MLCL (2-16:1, 3-18:1, 4-16:1):PC (1-16:0, 2-18:1) acyltransferase, mitochondrial membrane, EC 2.3.1.23
   monolysocardiolipin (2-16:1, 3-18:1, 4-16:1) + phosphatidylcholine (1-16:0, 2-18:1) ⇌ cardiolipin (1-18:1, 2-16:1, 3-18:1, 4-16:1) + 1-acylglycerophosphocholine (16:0)  (mitochondrial membrane)
   Genes: A0A1D8PIG7
   Evidence: PMID 22345606

62. MLCL (2-16:1, 3-18:1, 4-16:1):PC (1-16:1, 2-18:1) acyltransferase, mitochondrial membrane, EC 2.3.1.23
   monolysocardiolipin (2-16:1, 3-18:1, 4-16:1) + phosphatidylcholine (1-16:1, 2-18:1) ⇌ cardiolipin (1-18:1, 2-16:1, 3-18:1, 4-16:1) + 1-acylglycerophosphocholine (16:1)  (mitochondrial membrane)
   Genes: A0A1D8PIG7
   Evidence: PMID 22345606

63. MLCL (2-16:1, 3-18:1, 4-16:1):PC (1-18:0, 2-18:1) acyltransferase, mitochondrial membrane, EC 2.3.1.23
   monolysocardiolipin (2-16:1, 3-18:1, 4-16:1) + phosphatidylcholine (1-18:0, 2-18:1) ⇌ cardiolipin (1-18:1, 2-16:1, 3-18:1, 4-16:1) + 1-acylglycerophosphocholine (18:0)  (mitochondrial membrane)
   Genes: A0A1D8PIG7
   Evidence: PMID 22345606

64. MLCL (2-16:1, 3-18:1, 4-16:1):PC (1-18:1, 2-18:1) acyltransferase, mitochondrial membrane, EC 2.3.1.23
   monolysocardiolipin (2-16:1, 3-18:1, 4-16:1) + phosphatidylcholine (1-18:1, 2-18:1) ⇌ cardiolipin (1-18:1, 2-16:1, 3-18:1, 4-16:1) + 1-acylglycerophosphocholine (18:1)  (mitochondrial membrane)
   Genes: A0A1D8PIG7
   Evidence: PMID 22345606

65. MLCL (1-18:1, 2-16:1, 4-16:1):PC (1-16:1, 2-18:1) acyltransferase, mitochondrial membrane, EC 2.3.1.23
   monolysocardiolipin (1-18:1, 2-16:1, 4-16:1) + phosphatidylcholine (1-16:1, 2-18:1) ⇌ cardiolipin (1-18:1, 2-16:1, 3-18:1, 4-16:1) + 1-acylglycerophosphocholine (16:1)  (mitochondrial membrane)
   Genes: A0A1D8PIG7
   Evidence: PMID 22345606

66. MLCL (1-18:1, 2-16:1, 4-16:1):PC (1-18:0, 2-18:1) acyltransferase, mitochondrial membrane, EC 2.3.1.23
   monolysocardiolipin (1-18:1, 2-16:1, 4-16:1) + phosphatidylcholine (1-18:0, 2-18:1) ⇌ cardiolipin (1-18:1, 2-16:1, 3-18:1, 4-16:1) + 1-acylglycerophosphocholine (18:0)  (mitochondrial membrane)
   Genes: A0A1D8PIG7
   Evidence: PMID 22345606

67. MLCL (1-18:1, 2-16:1, 4-16:1):PC (1-18:1, 2-18:1) acyltransferase, mitochondrial membrane, EC 2.3.1.23
   monolysocardiolipin (1-18:1, 2-16:1, 4-16:1) + phosphatidylcholine (1-18:1, 2-18:1) ⇌ cardiolipin (1-18:1, 2-16:1, 3-18:1, 4-16:1) + 1-acylglycerophosphocholine (18:1)  (mitochondrial membrane)
   Genes: A0A1D8PIG7
   Evidence: PMID 22345606

68. MLCL (2-16:1, 3-18:0, 4-16:1):PC (1-18:1, 2-18:1) acyltransferase, mitochondrial membrane, EC 2.3.1.23
   monolysocardiolipin (2-16:1, 3-18:0, 4-16:1) + phosphatidylcholine (1-18:1, 2-18:1) ⇌ cardiolipin (1-18:1, 2-16:1, 3-18:0, 4-16:1) + 1-acylglycerophosphocholine (18:1)  (mitochondrial membrane)
   Genes: A0A1D8PIG7
   Evidence: PMID 22345606

69. MLCL (2-16:1, 3-18:0, 4-16:1):PC (1-16:0, 2-18:1) acyltransferase, mitochondrial membrane, EC 2.3.1.23
   monolysocardiolipin (2-16:1, 3-18:0, 4-16:1) + phosphatidylcholine (1-16:0, 2-18:1) ⇌ cardiolipin (1-18:1, 2-16:1, 3-18:0, 4-16:1) + 1-acylglycerophosphocholine (16:0)  (mitochondrial membrane)
   Genes: A0A1D8PIG7
   Evidence: PMID 22345606

70. MLCL (2-16:1, 3-18:0, 4-16:1):PC (1-16:1, 2-18:1) acyltransferase, mitochondrial membrane, EC 2.3.1.23
   monolysocardiolipin (2-16:1, 3-18:0, 4-16:1) + phosphatidylcholine (1-16:1, 2-18:1) ⇌ cardiolipin (1-18:1, 2-16:1, 3-18:0, 4-16:1) + 1-acylglycerophosphocholine (16:1)  (mitochondrial membrane)
   Genes: A0A1D8PIG7
   Evidence: PMID 22345606

71. MLCL (2-16:1, 3-16:0, 4-18:1):PC (1-16:1, 2-16:1) acyltransferase, mitochondrial membrane, EC 2.3.1.23
   monolysocardiolipin (2-16:1, 3-16:0, 4-18:1) + phosphatidylcholine (1-16:1, 2-16:1) ⇌ cardiolipin (1-16:1, 2-16:1, 3-16:0, 4-18:1) + 1-acylglycerophosphocholine (16:1)  (mitochondrial membrane)
   Genes: A0A1D8PIG7
   Evidence: PMID 22345606

72. CL (1-16:1, 2-16:1, 3-16:0, 4-18:1) phospholipase (3-position), mitochondrial membrane, EC 3.5.1.-
   H2O + cardiolipin (1-16:1, 2-16:1, 3-16:0, 4-18:1) → H+ + palmitate + monolysocardiolipin (1-16:1, 2-16:1, 4-18:1)  (mitochondrial membrane)
   Genes: A0A1D8PRJ0 or A0A1D8PPD3
   Evidence: PMID 22345606

73. MLCL (1-16:1, 2-16:1, 4-18:1):PC (1-16:0, 2-16:1) acyltransferase, mitochondrial membrane, EC 2.3.1.23
   monolysocardiolipin (1-16:1, 2-16:1, 4-18:1) + phosphatidylcholine (1-16:0, 2-16:1) ⇌ cardiolipin (1-16:1, 2-16:1, 3-16:1, 4-18:1) + 1-acylglycerophosphocholine (16:0)  (mitochondrial membrane)
   Genes: A0A1D8PIG7
   Evidence: PMID 22345606

74. MLCL (2-16:1, 3-16:1, 4-18:1):PC (1-16:0, 2-16:1) acyltransferase, mitochondrial membrane, EC 2.3.1.23
   monolysocardiolipin (2-16:1, 3-16:1, 4-18:1) + phosphatidylcholine (1-16:0, 2-16:1) ⇌ cardiolipin (1-16:1, 2-16:1, 3-16:1, 4-18:1) + 1-acylglycerophosphocholine (16:0)  (mitochondrial membrane)
   Genes: A0A1D8PIG7
   Evidence: PMID 22345606

75. MLCL (2-16:1, 3-16:1, 4-18:1):PC (1-16:1, 2-16:1) acyltransferase, mitochondrial membrane, EC 2.3.1.23
   monolysocardiolipin (2-16:1, 3-16:1, 4-18:1) + phosphatidylcholine (1-16:1, 2-16:1) ⇌ cardiolipin (1-16:1, 2-16:1, 3-16:1, 4-18:1) + 1-acylglycerophosphocholine (16:1)  (mitochondrial membrane)
   Genes: A0A1D8PIG7
   Evidence: PMID 22345606

76. MLCL (2-16:1, 3-16:1, 4-18:1):PC (1-18:0, 2-16:1) acyltransferase, mitochondrial membrane, EC 2.3.1.23
   monolysocardiolipin (2-16:1, 3-16:1, 4-18:1) + phosphatidylcholine (1-18:0, 2-16:1) ⇌ cardiolipin (1-16:1, 2-16:1, 3-16:1, 4-18:1) + 1-acylglycerophosphocholine (18:0)  (mitochondrial membrane)
   Genes: A0A1D8PIG7
   Evidence: PMID 22345606

77. MLCL (2-16:1, 3-16:1, 4-18:1):PC (1-18:1, 2-16:1) acyltransferase, mitochondrial membrane, EC 2.3.1.23
   monolysocardiolipin (2-16:1, 3-16:1, 4-18:1) + phosphatidylcholine (1-18:1, 2-16:1) ⇌ cardiolipin (1-16:1, 2-16:1, 3-16:1, 4-18:1) + 1-acylglycerophosphocholine (18:1)  (mitochondrial membrane)
   Genes: A0A1D8PIG7
   Evidence: PMID 22345606

78. MLCL (1-16:1, 2-16:1, 4-18:1):PC (1-16:1, 2-16:1) acyltransferase, mitochondrial membrane, EC 2.3.1.23
   monolysocardiolipin (1-16:1, 2-16:1, 4-18:1) + phosphatidylcholine (1-16:1, 2-16:1) ⇌ cardiolipin (1-16:1, 2-16:1, 3-16:1, 4-18:1) + 1-acylglycerophosphocholine (16:1)  (mitochondrial membrane)
   Genes: A0A1D8PIG7
   Evidence: PMID 22345606

79. MLCL (1-16:1, 2-16:1, 4-18:1):PC (1-18:0, 2-16:1) acyltransferase, mitochondrial membrane, EC 2.3.1.23
   monolysocardiolipin (1-16:1, 2-16:1, 4-18:1) + phosphatidylcholine (1-18:0, 2-16:1) ⇌ cardiolipin (1-16:1, 2-16:1, 3-16:1, 4-18:1) + 1-acylglycerophosphocholine (18:0)  (mitochondrial membrane)
   Genes: A0A1D8PIG7
   Evidence: PMID 22345606

80. MLCL (1-16:1, 2-16:1, 4-18:1):PC (1-18:1, 2-16:1) acyltransferase, mitochondrial membrane, EC 2.3.1.23
   monolysocardiolipin (1-16:1, 2-16:1, 4-18:1) + phosphatidylcholine (1-18:1, 2-16:1) ⇌ cardiolipin (1-16:1, 2-16:1, 3-16:1, 4-18:1) + 1-acylglycerophosphocholine (18:1)  (mitochondrial membrane)
   Genes: A0A1D8PIG7
   Evidence: PMID 22345606

81. MLCL (2-16:1, 3-16:0, 4-18:1):PC (1-18:1, 2-16:1) acyltransferase, mitochondrial membrane, EC 2.3.1.23
   monolysocardiolipin (2-16:1, 3-16:0, 4-18:1) + phosphatidylcholine (1-18:1, 2-16:1) ⇌ cardiolipin (1-16:1, 2-16:1, 3-16:0, 4-18:1) + 1-acylglycerophosphocholine (18:1)  (mitochondrial membrane)
   Genes: A0A1D8PIG7
   Evidence: PMID 22345606

82. MLCL (2-16:1, 3-16:0, 4-18:1):PC (1-16:0, 2-16:1) acyltransferase, mitochondrial membrane, EC 2.3.1.23
   monolysocardiolipin (2-16:1, 3-16:0, 4-18:1) + phosphatidylcholine (1-16:0, 2-16:1) ⇌ cardiolipin (1-16:1, 2-16:1, 3-16:0, 4-18:1) + 1-acylglycerophosphocholine (16:0)  (mitochondrial membrane)
   Genes: A0A1D8PIG7
   Evidence: PMID 22345606

83. MLCL (2-16:1, 3-16:0, 4-18:1):PC (1-18:0, 2-16:1) acyltransferase, mitochondrial membrane, EC 2.3.1.23
   monolysocardiolipin (2-16:1, 3-16:0, 4-18:1) + phosphatidylcholine (1-18:0, 2-16:1) ⇌ cardiolipin (1-16:1, 2-16:1, 3-16:0, 4-18:1) + 1-acylglycerophosphocholine (18:0)  (mitochondrial membrane)
   Genes: A0A1D8PIG7
   Evidence: PMID 22345606

84. MLCL (2-16:1, 3-16:0, 4-18:1):PC (1-18:0, 2-18:1) acyltransferase, mitochondrial membrane, EC 2.3.1.23
   monolysocardiolipin (2-16:1, 3-16:0, 4-18:1) + phosphatidylcholine (1-18:0, 2-18:1) ⇌ cardiolipin (1-18:1, 2-16:1, 3-16:0, 4-18:1) + 1-acylglycerophosphocholine (18:0)  (mitochondrial membrane)
   Genes: A0A1D8PIG7
   Evidence: PMID 22345606

85. CL (1-18:1, 2-16:1, 3-16:0, 4-18:1) phospholipase (3-position), mitochondrial membrane, EC 3.5.1.-
   H2O + cardiolipin (1-18:1, 2-16:1, 3-16:0, 4-18:1) → H+ + palmitate + monolysocardiolipin (1-18:1, 2-16:1, 4-18:1)  (mitochondrial membrane)
   Genes: A0A1D8PRJ0 or A0A1D8PPD3
   Evidence: PMID 22345606

86. MLCL (1-18:1, 2-16:1, 4-18:1):PC (1-16:0, 2-16:1) acyltransferase, mitochondrial membrane, EC 2.3.1.23
   monolysocardiolipin (1-18:1, 2-16:1, 4-18:1) + phosphatidylcholine (1-16:0, 2-16:1) ⇌ cardiolipin (1-18:1, 2-16:1, 3-16:1, 4-18:1) + 1-acylglycerophosphocholine (16:0)  (mitochondrial membrane)
   Genes: A0A1D8PIG7
   Evidence: PMID 22345606

87. MLCL (2-16:1, 3-16:1, 4-18:1):PC (1-16:0, 2-18:1) acyltransferase, mitochondrial membrane, EC 2.3.1.23
   monolysocardiolipin (2-16:1, 3-16:1, 4-18:1) + phosphatidylcholine (1-16:0, 2-18:1) ⇌ cardiolipin (1-18:1, 2-16:1, 3-16:1, 4-18:1) + 1-acylglycerophosphocholine (16:0)  (mitochondrial membrane)
   Genes: A0A1D8PIG7
   Evidence: PMID 22345606

88. MLCL (2-16:1, 3-16:1, 4-18:1):PC (1-16:1, 2-18:1) acyltransferase, mitochondrial membrane, EC 2.3.1.23
   monolysocardiolipin (2-16:1, 3-16:1, 4-18:1) + phosphatidylcholine (1-16:1, 2-18:1) ⇌ cardiolipin (1-18:1, 2-16:1, 3-16:1, 4-18:1) + 1-acylglycerophosphocholine (16:1)  (mitochondrial membrane)
   Genes: A0A1D8PIG7
   Evidence: PMID 22345606

89. MLCL (2-16:1, 3-16:1, 4-18:1):PC (1-18:0, 2-18:1) acyltransferase, mitochondrial membrane, EC 2.3.1.23
   monolysocardiolipin (2-16:1, 3-16:1, 4-18:1) + phosphatidylcholine (1-18:0, 2-18:1) ⇌ cardiolipin (1-18:1, 2-16:1, 3-16:1, 4-18:1) + 1-acylglycerophosphocholine (18:0)  (mitochondrial membrane)
   Genes: A0A1D8PIG7
   Evidence: PMID 22345606

90. MLCL (2-16:1, 3-16:1, 4-18:1):PC (1-18:1, 2-18:1) acyltransferase, mitochondrial membrane, EC 2.3.1.23
   monolysocardiolipin (2-16:1, 3-16:1, 4-18:1) + phosphatidylcholine (1-18:1, 2-18:1) ⇌ cardiolipin (1-18:1, 2-16:1, 3-16:1, 4-18:1) + 1-acylglycerophosphocholine (18:1)  (mitochondrial membrane)
   Genes: A0A1D8PIG7
   Evidence: PMID 22345606

91. MLCL (1-18:1, 2-16:1, 4-18:1):PC (1-16:1, 2-16:1) acyltransferase, mitochondrial membrane, EC 2.3.1.23
   monolysocardiolipin (1-18:1, 2-16:1, 4-18:1) + phosphatidylcholine (1-16:1, 2-16:1) ⇌ cardiolipin (1-18:1, 2-16:1, 3-16:1, 4-18:1) + 1-acylglycerophosphocholine (16:1)  (mitochondrial membrane)
   Genes: A0A1D8PIG7
   Evidence: PMID 22345606

92. MLCL (1-18:1, 2-16:1, 4-18:1):PC (1-18:0, 2-16:1) acyltransferase, mitochondrial membrane, EC 2.3.1.23
   monolysocardiolipin (1-18:1, 2-16:1, 4-18:1) + phosphatidylcholine (1-18:0, 2-16:1) ⇌ cardiolipin (1-18:1, 2-16:1, 3-16:1, 4-18:1) + 1-acylglycerophosphocholine (18:0)  (mitochondrial membrane)
   Genes: A0A1D8PIG7
   Evidence: PMID 22345606

93. MLCL (1-18:1, 2-16:1, 4-18:1):PC (1-18:1, 2-16:1) acyltransferase, mitochondrial membrane, EC 2.3.1.23
   monolysocardiolipin (1-18:1, 2-16:1, 4-18:1) + phosphatidylcholine (1-18:1, 2-16:1) ⇌ cardiolipin (1-18:1, 2-16:1, 3-16:1, 4-18:1) + 1-acylglycerophosphocholine (18:1)  (mitochondrial membrane)
   Genes: A0A1D8PIG7
   Evidence: PMID 22345606

94. MLCL (2-16:1, 3-16:0, 4-18:1):PC (1-18:1, 2-18:1) acyltransferase, mitochondrial membrane, EC 2.3.1.23
   monolysocardiolipin (2-16:1, 3-16:0, 4-18:1) + phosphatidylcholine (1-18:1, 2-18:1) ⇌ cardiolipin (1-18:1, 2-16:1, 3-16:0, 4-18:1) + 1-acylglycerophosphocholine (18:1)  (mitochondrial membrane)
   Genes: A0A1D8PIG7
   Evidence: PMID 22345606

95. MLCL (2-16:1, 3-16:0, 4-18:1):PC (1-16:0, 2-18:1) acyltransferase, mitochondrial membrane, EC 2.3.1.23
   monolysocardiolipin (2-16:1, 3-16:0, 4-18:1) + phosphatidylcholine (1-16:0, 2-18:1) ⇌ cardiolipin (1-18:1, 2-16:1, 3-16:0, 4-18:1) + 1-acylglycerophosphocholine (16:0)  (mitochondrial membrane)
   Genes: A0A1D8PIG7
   Evidence: PMID 22345606

96. MLCL (2-16:1, 3-16:0, 4-18:1):PC (1-16:1, 2-18:1) acyltransferase, mitochondrial membrane, EC 2.3.1.23
   monolysocardiolipin (2-16:1, 3-16:0, 4-18:1) + phosphatidylcholine (1-16:1, 2-18:1) ⇌ cardiolipin (1-18:1, 2-16:1, 3-16:0, 4-18:1) + 1-acylglycerophosphocholine (16:1)  (mitochondrial membrane)
   Genes: A0A1D8PIG7
   Evidence: PMID 22345606

97. MLCL (2-18:1, 3-16:0, 4-16:1):PC (1-16:1, 2-16:1) acyltransferase, mitochondrial membrane, EC 2.3.1.23
   monolysocardiolipin (2-18:1, 3-16:0, 4-16:1) + phosphatidylcholine (1-16:1, 2-16:1) ⇌ cardiolipin (1-16:1, 2-18:1, 3-16:0, 4-16:1) + 1-acylglycerophosphocholine (16:1)  (mitochondrial membrane)
   Genes: A0A1D8PIG7
   Evidence: PMID 22345606

98. CL (1-16:1, 2-18:1, 3-16:0, 4-16:1) phospholipase (3-position), mitochondrial membrane, EC 3.5.1.-
   H2O + cardiolipin (1-16:1, 2-18:1, 3-16:0, 4-16:1) → H+ + palmitate + monolysocardiolipin (1-16:1, 2-18:1, 4-16:1)  (mitochondrial membrane)
   Genes: A0A1D8PRJ0 or A0A1D8PPD3
   Evidence: PMID 22345606

Subsystem: Glycerophospholipid metabolism